Cardiolipin Biosynthesis CL(10:0/14:0/23:0/25:0) (SMP0177595, PW179287)

Organism: Homo sapiens
Category: Metabolic

Description
Cardiolipin (CL) is an important component of the inner mitochondrial membrane where it constitutes about 20% of the total lipid composition. It is essential for the optimal function of numerous enzymes that are involved in mitochondrial energy metabolism (Wikipedia). Cardiolipin biosynthesis occurs mainly in the mitochondria, but there also exists an alternative synthesis route for CDP-diacylglycerol that takes place in the endoplasmic reticulum. This second route may supplement this pathway. All membrane-localized enzymes are coloured dark green in the image. First, dihydroxyacetone phosphate (or glycerone phosphate) from glycolysis is used by the cytosolic enzyme glycerol-3-phosphate dehydrogenase [NAD(+)] to synthesize sn-glycerol 3-phosphate. Second, the mitochondrial outer membrane enzyme glycerol-3-phosphate acyltransferase esterifies an acyl-group to the sn-1 position of sn-glycerol 3-phosphate to form 1-acyl-sn-glycerol 3-phosphate (lysophosphatidic acid or LPA). Third, the enzyme 1-acyl-sn-glycerol-3-phosphate acyltransferase converts LPA into phosphatidic acid (PA or 1,2-diacyl-sn-glycerol 3-phosphate) by esterifying an acyl-group to the sn-2 position of the glycerol backbone. PA is then transferred to the inner mitochondrial membrane to continue cardiolipin synthesis. Fourth, magnesium-dependent phosphatidate cytidylyltransferase catalyzes the conversion of PA into CDP-diacylglycerol. Fifth, CDP-diacylglycerol--glycerol-3-phosphate 3-phosphatidyltransferase synthesizes phosphatidylglycerophosphate (PGP). Sixth, phosphatidylglycerophosphatase and protein-tyrosine phosphatase dephosphorylates PGP to form phosphatidylglycerol (PG). Last, cardiolipin synthase catalyzes the synthesis of cardiolipin by transferring a phosphatidyl group from a second CDP-diacylglycerol to PG. It requires a divalent metal cation cofactor.

References
PMID 16678169, PMID 21173190, PMID 22409430, PMID 16460752, PMID 24549054, PMID 7772607, PMID 14702039, PMID 17974005